fwgem Ectocarpus sp6 SP: very long chain fatty acid biosynthesis II
Organism: Ectocarpus
16 reactions and 14 genes.

- malonyl-CoA + stearoyl-CoA + H+ -> 3-oxoicosanoyl-CoA + CO2 + coenzyme A in the cytosol. 3-oxo-arachidoyl-CoA synthase, encoded by (Ecto_sp6_S_contig125_2408_1) or (Ecto_sp6_S_contig7_16107_1) or (Ecto_sp6_S_contig302_9310_1 and Ecto_sp6_S_contig64_15270_1) or (Ecto_sp6_S_contig160_4620_1) or (Ecto_sp6_S_contig8_16982_1) or (Ecto_sp6_S_contig46_12608_1) or (Ecto_sp6_S_contig46_12609_1) or (Ecto_sp6_S_contig64_15270_1) or (Ecto_sp6_S_contig302_9310_1).
- 3-oxoicosanoyl-CoA + NADPH + H+ -> (3R)-3-hydroxy-arachidoyl-CoA + NADP+ in the cytosol. 3-oxo-arachidoyl-CoA reductase, encoded by Ecto_sp6_S_contig12_2148_1.
- (3R)-3-hydroxy-arachidoyl-CoA -> trans-arachido-2-enoyl-CoA + H2O in the cytosol. (3R)-3-hydroxyacyl-CoA hydro-lyase, encoded by (Ecto_sp6_S_contig59_14518_1) or (Ecto_sp6_S_contig74_16507_1).
- trans-arachido-2-enoyl-CoA + NADPH + H+ -> arachidoyl-CoA + NADP+ in the cytosol. trans-arachidon-2-enoyl-CoA reductase, encoded by (Ecto_sp6_S_contig75_16644_1) or (Ecto_sp6_S_contig35_10466_1) or (Ecto_sp6_S_contig16_4543_1).
- malonyl-CoA + arachidoyl-CoA + H+ -> 3-oxobehenoyl-CoA + CO2 + coenzyme A in the cytosol. 3-oxo-behenoyl-CoA synthase, encoded by (Ecto_sp6_S_contig7_16107_1) or (Ecto_sp6_S_contig46_12608_1) or (Ecto_sp6_S_contig8_16982_1) or (Ecto_sp6_S_contig125_2408_1) or (Ecto_sp6_S_contig160_4620_1) or (Ecto_sp6_S_contig302_9310_1 and Ecto_sp6_S_contig64_15270_1) or (Ecto_sp6_S_contig46_12609_1) or (Ecto_sp6_S_contig64_15270_1) or (Ecto_sp6_S_contig302_9310_1).
- 3-oxobehenoyl-CoA + NADPH + H+ -> (3R)-3-hydroxybehenoyl-CoA + NADP+ in the cytosol. 3-oxo-behenoyl-CoA reductase, encoded by Ecto_sp6_S_contig12_2148_1.
- (3R)-3-hydroxybehenoyl-CoA -> trans-docos-2-enoyl-CoA + H2O in the cytosol. (3R)-3-hydroxyacyl-CoA hydro-lyase, encoded by (Ecto_sp6_S_contig74_16507_1) or (Ecto_sp6_S_contig59_14518_1).
- trans-docos-2-enoyl-CoA + NADPH + H+ -> docosanoyl-CoA + NADP+ in the cytosol. trans-docosan-2-enoyl-CoA reductase, encoded by (Ecto_sp6_S_contig75_16644_1) or (Ecto_sp6_S_contig35_10466_1) or (Ecto_sp6_S_contig16_4543_1).
- malonyl-CoA + docosanoyl-CoA + H+ -> 3-oxolignoceroyl-CoA + CO2 + coenzyme A in the cytosol. 3-oxo-lignoceronyl-CoA synthase, encoded by (Ecto_sp6_S_contig7_16107_1) or (Ecto_sp6_S_contig46_12608_1) or (Ecto_sp6_S_contig8_16982_1) or (Ecto_sp6_S_contig125_2408_1) or (Ecto_sp6_S_contig160_4620_1) or (Ecto_sp6_S_contig302_9310_1 and Ecto_sp6_S_contig64_15270_1) or (Ecto_sp6_S_contig46_12609_1) or (Ecto_sp6_S_contig64_15270_1) or (Ecto_sp6_S_contig302_9310_1).
- 3-oxolignoceroyl-CoA + NADPH + H+ -> (3R)-3-hydroxylignoceroyl-CoA + NADP+ in the cytosol. 3-oxo-lignoceroyl-CoA reductase, encoded by Ecto_sp6_S_contig12_2148_1.
- (3R)-3-hydroxylignoceroyl-CoA -> H2O + trans-lignocer-2-enoyl-CoA in the cytosol. (3R)-3-hydroxyacyl-CoA hydro-lyase, encoded by (Ecto_sp6_S_contig74_16507_1) or (Ecto_sp6_S_contig59_14518_1).
- trans-lignocer-2-enoyl-CoA + NADPH + H+ -> lignoceroyl-CoA + NADP+ in the cytosol. trans-lignocero-2-enoyl-CoA reductase, encoded by (Ecto_sp6_S_contig75_16644_1) or (Ecto_sp6_S_contig35_10466_1) or (Ecto_sp6_S_contig16_4543_1).
- malonyl-CoA + lignoceroyl-CoA + H+ -> 3-oxocerotoyl-CoA + CO2 + coenzyme A in the cytosol. 3-oxo-cerotoyl-CoA synthase, encoded by (Ecto_sp6_S_contig7_16107_1) or (Ecto_sp6_S_contig302_9310_1 and Ecto_sp6_S_contig64_15270_1) or (Ecto_sp6_S_contig8_16982_1) or (Ecto_sp6_S_contig46_12608_1) or (Ecto_sp6_S_contig160_4620_1) or (Ecto_sp6_S_contig125_2408_1) or (Ecto_sp6_S_contig302_9310_1) or (Ecto_sp6_S_contig46_12609_1) or (Ecto_sp6_S_contig64_15270_1).
- 3-oxocerotoyl-CoA + NADPH + H+ -> (3R)-3-hydroxycerotoyl-CoA + NADP+ in the cytosol. 3-oxo-cerotoyl-CoA reductase, encoded by Ecto_sp6_S_contig12_2148_1.
- (3R)-3-hydroxycerotoyl-CoA -> trans-cerot-2-enoyl-CoA + H2O in the cytosol. (3R)-3-hydroxyacyl-CoA hydro-lyase, encoded by (Ecto_sp6_S_contig59_14518_1) or (Ecto_sp6_S_contig74_16507_1).
- trans-cerot-2-enoyl-CoA + NADPH + H+ -> cerotoyl-CoA + NADP+ in the cytosol. trans-cerot-2-enoyl-CoA reductase, encoded by (Ecto_sp6_S_contig75_16644_1) or (Ecto_sp6_S_contig35_10466_1) or (Ecto_sp6_S_contig16_4543_1).

Genes: Ecto_sp6_S_contig125_2408_1, Ecto_sp6_S_contig7_16107_1, Ecto_sp6_S_contig302_9310_1, Ecto_sp6_S_contig64_15270_1, Ecto_sp6_S_contig160_4620_1, Ecto_sp6_S_contig8_16982_1, Ecto_sp6_S_contig46_12608_1, Ecto_sp6_S_contig46_12609_1, Ecto_sp6_S_contig12_2148_1, Ecto_sp6_S_contig59_14518_1, Ecto_sp6_S_contig74_16507_1, Ecto_sp6_S_contig75_16644_1, Ecto_sp6_S_contig35_10466_1, Ecto_sp6_S_contig16_4543_1